Lactobacillus sp. UMNPBX11 (Tjmoutinho/Lactobacillus): Retinol metabolism
Organism: Lactobacillus sp. UMNPBX11
4 reactions and 2 genes.
The model file names no subsystems; reactions are grouped by the subsystem or pathway that their identifiers have in BiGG, VMH, KEGG or MetaCyc, so a group may be only a fragment of its pathway.

- Palmitoyl-CoA + Retinol <=> CoA + Retinol palmitate in the cytosol. Palmitoyl-CoA:retinol O-acyltransferase (EC 2.3.1.76), encoded by 2042036_._3_._peg_._1054.
- Retinol + Acyl-CoA <=> CoA + H+ + Retinyl ester in the cytosol. Acyl-CoA:retinol O-acyltransferase (EC 2.3.1.76), encoded by 2042036_._3_._peg_._1054.
- NAD + Retinol <=> NADH + H+ + Retinal in the cytosol. Retinol:NAD+ oxidoreductase (EC 1.1.1.1, 1.1.1.105), encoded by 2042036_._3_._peg_._908.
- Palmitoyl-CoA + 11-cis-Retinol <=> CoA + 11-cis-Retinyl palmitate in the cytosol. Palmitoyl-CoA:retinol O-acyltransferase (EC 2.3.1.76), encoded by 2042036_._3_._peg_._1054.